Fatty acid biosynthesis in Lactiplantibacillus plantarum
Subsystem of Lactobacillus plantarum strain RI-509 (Tjmoutinho/Lactobacillus), a genome-scale metabolic model of Lactiplantibacillus plantarum. It holds 18 reactions and 5 genes.
The model file names no subsystems; reactions are grouped by the subsystem or pathway that their identifiers have in BiGG, VMH, KEGG or MetaCyc, so a group may be only a fragment of its pathway.

- NADH + 2 H+ + (2E)-Dodecenoyl-[acp] -> NAD + Dodecanoyl-ACP in the cytosol. Dodecanoyl-[acyl-carrier protein]:malonyl-CoA C-acyltransferase(decarboxylating, oxoacyl- and enoyl-reducing) (EC 1.3.1.9, 2.3.1.86), encoded by 1590_._380_._peg_._1642.
- Dodecanoyl-ACP + Malonyl-acyl-carrierprotein- -> CO2 + 3-oxotetradecanoyl-acp + ACP in the cytosol. dodecanoyl-[acyl-carrier-protein]:malonyl-[acyl-carrier-protein] C-acyltransferase (decarboxylating) (EC 2.3.1.179, 2.3.1.180, 2.3.1.41), encoded by (1590_._380_._peg_._1632 or 1590_._380_._peg_._1762) and 1590_._380_._peg_._1636.
- CoA + H+ + hexadecanoyl-acp <-> Palmitoyl-CoA + ACP in the cytosol. [Acyl-carrier-protein] acetyltransferase, encoded by 1590_._380_._peg_._1634.
- H+ + Malonyl-CoA + ACP <-> CoA + Malonyl-acyl-carrierprotein- in the cytosol. Malonyl-CoA:[acyl-carrier-protein] S-malonyltransferase (EC 2.3.1.39, 2.3.1.85, 2.3.1.86), encoded by 1590_._380_._peg_._1634.
- Butyryl-ACP + Malonyl-acyl-carrierprotein- -> CO2 + 3-Oxohexanoyl-[acp] + ACP in the cytosol. butyryl-[acyl-carrier protein]:malonyl-[acyl-carrier-protein] C-acyltransferase (decarboxylating) (EC 2.3.1.179, 2.3.1.180, 2.3.1.41), encoded by (1590_._380_._peg_._1632 or 1590_._380_._peg_._1762) and 1590_._380_._peg_._1636.
- Acetyl-CoA + ACP <-> CoA + Acetyl-ACP in the cytosol. acetyl-CoA:[acyl-carrier-protein] S-acetyltransferase (EC 2.3.1.179, 2.3.1.180, 2.3.1.38), encoded by (1590_._380_._peg_._1632 or 1590_._380_._peg_._1762) and 1590_._380_._peg_._1636.
- Malonyl-acyl-carrierprotein- + Acetyl-ACP -> CO2 + Acetoacetyl-ACP + ACP in the cytosol. Acyl-[acyl-carrier-protein]:malonyl-[acyl-carrier-protein] C-acyltransferase (decarboxylating) (EC 2.3.1.179, 2.3.1.180, 2.3.1.41), encoded by (1590_._380_._peg_._1632 or 1590_._380_._peg_._1762) and 1590_._380_._peg_._1636.
- H+ + Hexanoyl-ACP + Malonyl-acyl-carrierprotein- -> CO2 + 3-oxooctanoyl-acp + ACP in the cytosol. hexanoyl-[acyl-carrier protein]:malonyl-[acyl-carrier-protein] C-acyltransferase (decarboxylating) (EC 2.3.1.179, 2.3.1.180, 2.3.1.41), encoded by (1590_._380_._peg_._1632 or 1590_._380_._peg_._1762) and 1590_._380_._peg_._1636.
- Decanoyl-ACP + Malonyl-acyl-carrierprotein- -> CO2 + 3-oxododecanoyl-acp + ACP in the cytosol. Decanoyl-[acyl-carrier protein]:malonyl-[acyl-carrier-protein] C-acyltransferase (decarboxylating) (EC 2.3.1.179, 2.3.1.180, 2.3.1.41), encoded by (1590_._380_._peg_._1632 or 1590_._380_._peg_._1762) and 1590_._380_._peg_._1636.
- Myristoyl-ACP + Malonyl-acyl-carrierprotein- -> CO2 + 3-oxohexadecanoyl-acp + ACP in the cytosol. Tetradecanoyl-[acyl-carrier protein]:malonyl-[acyl-carrier-protein] C-acyltransferase (decarboxylating) (EC 2.3.1.179, 2.3.1.180, 2.3.1.41), encoded by (1590_._380_._peg_._1632 or 1590_._380_._peg_._1762) and 1590_._380_._peg_._1636.
- Octanoyl-ACP + Malonyl-acyl-carrierprotein- -> CO2 + 3-oxodecanoyl-acp + ACP in the cytosol. Octanoyl-[acyl-carrier protein]:malonyl-[acyl-carrier-protein] C-acyltransferase (decarboxylating) (EC 2.3.1.179, 2.3.1.180, 2.3.1.41), encoded by (1590_._380_._peg_._1632 or 1590_._380_._peg_._1762) and 1590_._380_._peg_._1636.
- NADH + 2 H+ + (2E)-Decenoyl-[acp] -> NAD + Decanoyl-ACP in the cytosol. Decanoyl-[acyl-carrier protein]:malonyl-CoA C-acyltransferase(decarboxylating, oxoacyl- and enoyl-reducing) (EC 1.3.1.9, 2.3.1.86), encoded by 1590_._380_._peg_._1642.
- NADH + 2 H+ + But-2-enoyl-[acyl-carrier protein] -> NAD + Butyryl-ACP in the cytosol. Butyryl-[acyl-carrier protein]:malonyl-CoA C-acyltransferase(decarboxylating, oxoacyl- and enoyl-reducing) (EC 1.3.1.9, 2.3.1.86), encoded by 1590_._380_._peg_._1642.
- NADH + H+ + (2E)-Octadecenoyl-[acp] <-> NAD + Stearoyl-[acyl-carrier protein] in the cytosol. rxn07579 (EC 1.3.1.-, 1.3.1.9), encoded by 1590_._380_._peg_._1642.
- NADH + H+ + (2E)-Octenoyl-[acp] -> NAD + Octanoyl-ACP in the cytosol. Octanoyl-[acyl-carrier protein]:malonyl-CoA C-acyltransferase(decarboxylating, oxoacyl- and enoyl-reducing) (EC 1.3.1.9, 2.3.1.86), encoded by 1590_._380_._peg_._1642.
- NADH + H+ + (2E)-Hexadecenoyl-[acp] -> NAD + hexadecanoyl-acp in the cytosol. Hexadecanoyl-[acyl-carrier protein]:malonyl-CoA C-acyltransferase(decarboxylating, oxoacyl- and enoyl-reducing) (EC 1.3.1.9, 2.3.1.86), encoded by 1590_._380_._peg_._1642.
- NADH + 2 H+ + (2E)-Tetradecenoyl-[acp] -> NAD + Myristoyl-ACP in the cytosol. Tetradecanoyl-[acyl-carrier protein]:malonyl-CoA C-acyltransferase(decarboxylating, oxoacyl- and enoyl-reducing) (EC 1.3.1.9, 2.3.1.86), encoded by 1590_._380_._peg_._1642.
- NADH + H+ + (2E)-Hexenoyl-[acp] -> NAD + Hexanoyl-ACP in the cytosol. Hexanoyl-[acyl-carrier protein]:malonyl-CoA C-acyltransferase(decarboxylating, oxoacyl- and enoyl-reducing) (EC 1.3.1.9, 2.3.1.86), encoded by 1590_._380_._peg_._1642.